One subsystem of Path2Models BMID000000140352, a genome-scale metabolic model of Dictyoglomus turgidum (strain Z-1310 / DSM 6724): 5 reactions and 2 genes.
The model assigns no subsystems; reactions are grouped by the KEGG pathway of their KEGG reaction, so a group may be only a fragment of its pathway. Arrows are two-way because the pipeline did not curate directions.

reaction | equation | compartment | EC | gene rule | PMID
L-Phenylalanine:2-oxoglutarate aminotransferase | 2-oxoglutarate + L-phenylalanine <=> keto-phenylpyruvate + L-glutamate | intracellular | 2.6.1.1, 2.6.1.24, 2.6.1.42, 2.6.1.5, 2.6.1.57, 2.6.1.58, 2.6.1.60, 2.6.1.7, 2.6.1.9 | Dtur_1122 | -
L-phenylalanine:NAD+ oxidoreductase (deaminating) | H2O + NAD(+) + L-phenylalanine <=> H(+) + NADH(2-) + NH4(+) + keto-phenylpyruvate | intracellular | 1.4.1.20, 1.4.1.9 | Dtur_1122 | -
acetaldehyde:NAD+ oxidoreductase (CoA-acetylating) | H(+) + NADH(2-) + acetyl-CoA(4-) <=> CoA + acetaldehyde + NAD(+) | intracellular | 1.2.1.10 | MetaCyc_GH4F_485_MONOMER | -
L-Phenylalanine:oxygen oxidoreductase (deaminating) | H2O + dioxygen + L-phenylalanine <=> NH4(+) + keto-phenylpyruvate + hydrogen peroxide | intracellular | 1.4.3.2 | Dtur_1122 | -
L-phenylalanine:pyruvate aminotransferase | pyruvate + L-phenylalanine <=> keto-phenylpyruvate + L-alanine zwitterion | intracellular | 2.6.1.58 | Dtur_1122 | -

Genes: Dtur_1122, MetaCyc_GH4F_485_MONOMER

Subsystem: Phenylalanine metabolism